Pathway: Tryptophan metabolism - Staphylococcus aureus subsp. aureus HO 5096 0412 (MRSA)
KEGG pathway sux00380
Organism: Staphylococcus aureus subsp. aureus HO 5096 0412 (MRSA) (Prokaryotes > Bacteria > Bacilli > Staphylococcus)
Projected from a reference pathway through KEGG orthologs, so not all of it need apply to this organism.
Class: Metabolism > Amino acid metabolism

Reactions:
* 3-Hydroxyanthranilate => Cinnavalininate. 2 3-Hydroxyanthranilate + 4 Oxygen <=> Cinnavalininate + 2 Superoxide + 2 Hydrogen peroxide + 2 H+ (R02670, EC 1.11.1.6). Catalysed by catalase: SAEMRSA15_11810.
* Indole-3-acetaldehyde => Indole-3-acetate. Indole-3-acetaldehyde + NAD+ + H2O <=> Indole-3-acetate + NADH + H+ (R02678, EC 1.2.1.3). Catalysed by aldehyde dehydrogenase (NAD+): SAEMRSA15_01330, SAEMRSA15_20300.
* 2-Oxoadipate => Glutaryl-CoA. 2-Oxoadipate + CoA + NAD+ <=> Glutaryl-CoA + CO2 + NADH + H+ (R01933, EC 1.2.1.-). Catalysed by dihydrolipoyl dehydrogenase: pdhD (SAEMRSA15_09260), bfmBC (SAEMRSA15_14390); 2-oxoglutarate dehydrogenase E2 component (dihydrolipoamide succinyltransferase): odhB (SAEMRSA15_12750).
* Glutaryl-CoA => Crotonoyl-CoA. Glutaryl-CoA + Electron-transferring flavoprotein <=> Crotonoyl-CoA + Reduced electron-transferring flavoprotein + CO2 (R02488, EC 1.3.8.6). Catalysed by glutaryl-CoA dehydrogenase: fadD (SAEMRSA15_01910).
* Acetoacetyl-CoA => Acetyl-CoA. 2 Acetyl-CoA <=> CoA + Acetoacetyl-CoA (R00238, EC 2.3.1.9). Catalysed by acetyl-CoA C-acetyltransferase: thl (SAEMRSA15_03090), SAEMRSA15_05030.
* 5-Hydroxyindoleacetaldehyde => 5-Hydroxyindoleacetate. 5-Hydroxyindoleacetaldehyde + NAD+ + H2O <=> 5-Hydroxyindoleacetate + H+ + NADH (R04903, EC 1.2.1.3). Catalysed by aldehyde dehydrogenase (NAD+): SAEMRSA15_01330, SAEMRSA15_20300.
